Carbon fixation pathways in prokaryotes - Acinetobacter sp. DUT-2
KEGG pathway acw00720
Organism: Acinetobacter sp. DUT-2 (Prokaryotes > Bacteria > other Gammaproteobacteria > Acinetobacter)
Genes are placed on KEGG's reference pathway by orthology. The organism may not use every step.
Only part of this genome's gene assignments is listed here.
Class: Metabolism > Energy metabolism

Phosphate acetyltransferase-acetate kinase pathway, acetyl-CoA => acetate (module M00579, complete in this genome):
1) Acetyl-CoA <=> Acetyl phosphate. Acetyl-CoA + Orthophosphate <=> CoA + Acetyl phosphate (R00230, EC 2.3.1.8). Catalysed by phosphate acetyltransferase: A0J50_15065.
2) Acetyl phosphate <=> Acetate. ATP + Acetate <=> ADP + Acetyl phosphate (R00315, EC 2.7.2.1). Catalysed by acetate kinase: A0J50_15060.

Reductive citrate cycle (Arnon-Buchanan cycle) (module M00173, partly present):
1) Acetyl-CoA => Pyruvate. Reaction R01196 or R10866.
2) Pyruvate => Phosphoenolpyruvate. ATP + Pyruvate + H2O <=> AMP + Phosphoenolpyruvate + Orthophosphate (R00199, EC 2.7.9.2). Catalysed by pyruvate, water dikinase: A0J50_06285.
3) Phosphoenolpyruvate => Oxaloacetate. Orthophosphate + Oxaloacetate <=> H2O + Phosphoenolpyruvate + CO2 (R00345, EC 4.1.1.31). Catalysed by phosphoenolpyruvate carboxylase: A0J50_17950.
4) Oxaloacetate => (S)-Malate. (S)-Malate + NAD+ <=> Oxaloacetate + NADH + H+ (R00342, EC 1.1.1.37). Catalysed by malate dehydrogenase: A0J50_02290.
5) (S)-Malate <=> Fumarate. (S)-Malate <=> Fumarate + H2O (R01082, EC 4.2.1.2). Catalysed by fumarate hydratase, class I: A0J50_15070; fumarate hydratase, class II: A0J50_07215.
6) Fumarate <=> Succinate. Quinone + Succinate <=> Hydroquinone + Fumarate (R02164, EC 1.3.5.1). Catalysed by succinate dehydrogenase flavoprotein subunit: A0J50_03780; succinate dehydrogenase iron-sulfur subunit: sdhB (A0J50_03785); succinate dehydrogenase cytochrome b subunit: A0J50_03770; succinate dehydrogenase membrane anchor subunit: A0J50_03775.
7) Succinate => Succinyl-CoA. ATP + Succinate + CoA <=> ADP + Orthophosphate + Succinyl-CoA (R00405, EC 6.2.1.5). Catalysed by succinyl-CoA synthetase alpha subunit: A0J50_03815; succinyl-CoA synthetase beta subunit: sucC (A0J50_03810).
8) Succinyl-CoA => 2-Oxoglutarate. Reaction R01197.
9) 2-Oxoglutarate => Isocitrate. Isocitrate + NADP+ <=> 2-Oxoglutarate + CO2 + NADPH + H+ (R00267, EC 1.1.1.42). Catalysed by isocitrate dehydrogenase: A0J50_04805, A0J50_04815.
10) Isocitrate => cis-Aconitate. Isocitrate <=> cis-Aconitate + H2O (R01900, EC 4.2.1.3). Catalysed by aconitate hydratase 2 / 2-methylisocitrate dehydratase: A0J50_06485.
11) cis-Aconitate => Citrate. Citrate <=> cis-Aconitate + H2O (R01325, EC 4.2.1.3). Catalysed by aconitate hydratase 2 / 2-methylisocitrate dehydratase: A0J50_06485.
12) Citrate => (3S)-Citryl-CoA. Reaction R01322.
13) (3S)-Citryl-CoA => Oxaloacetate + Acetyl-CoA. Reaction R00354.

Further reactions:
  Acetyl-CoA => Malonyl-CoA. ATP + Acetyl-CoA + HCO3- <=> ADP + Orthophosphate + Malonyl-CoA (R00742, EC 6.4.1.2). Catalysed by acetyl-CoA carboxylase, biotin carboxylase subunit: A0J50_07055; acetyl-CoA carboxylase carboxyl transferase subunit alpha: A0J50_14235; acetyl-CoA carboxylase carboxyl transferase subunit beta: A0J50_02885; acetyl-CoA carboxylase biotin carboxyl carrier protein: A0J50_07060.
  Acetoacetyl-CoA => Acetyl-CoA. 2 Acetyl-CoA <=> CoA + Acetoacetyl-CoA (R00238, EC 2.3.1.9). Catalysed by acetyl-CoA C-acetyltransferase: A0J50_02960, A0J50_03005, A0J50_06895, A0J50_08925.
  10-Formyltetrahydrofolate => 5,10-Methenyltetrahydrofolate. 5,10-Methenyltetrahydrofolate + H2O <=> 10-Formyltetrahydrofolate + H+ (R01655, EC 3.5.4.9). Catalysed by methylenetetrahydrofolate dehydrogenase (NADP+) / methenyltetrahydrofolate cyclohydrolase: A0J50_03965.
  5,10-Methenyltetrahydrofolate => 5,10-Methylenetetrahydrofolate. 5,10-Methylenetetrahydrofolate + NADP+ <=> 5,10-Methenyltetrahydrofolate + NADPH (R01220, EC 1.5.1.5). Catalysed by methylenetetrahydrofolate dehydrogenase (NADP+) / methenyltetrahydrofolate cyclohydrolase: A0J50_03965.
  5,10-Methylenetetrahydrofolate => 5-Methyltetrahydrofolate. 5-Methyltetrahydrofolate + NAD+ <=> 5,10-Methylenetetrahydrofolate + NADH + H+ (R07168, EC 1.5.1.54). Catalysed by methylenetetrahydrofolate reductase (NADH): A0J50_05380, A0J50_08355.
  Acetate => Acetyl-CoA. ATP + Acetate + CoA <=> AMP + Diphosphate + Acetyl-CoA (R00235, EC 6.2.1.1). Catalysed by acetyl-CoA synthetase: A0J50_17160.

Modules complete in this genome:
  Phosphate acetyltransferase-acetate kinase pathway, acetyl-CoA => acetate (M00579)
